Folate biosynthesis in [Clostridium] clostridioforme 90B1
Subsystem of 999409.3 (emmamglass/ProbioticsAndWomensHealth), a genome-scale metabolic model of [Clostridium] clostridioforme 90B1. It holds 12 reactions and 11 genes.
The model file names no subsystems; reactions are grouped by the subsystem or pathway that their identifiers have in BiGG, VMH, KEGG or MetaCyc, so a group may be only a fragment of its pathway.
Gene identifiers with a prefix, such as mpz:Marpi_1498, appear to be sequence matches in KEGG and can belong to other species.

1. Molybdenum Cofactor Biosynthesis Protein 1, EC 4.1.99.18
   H2O + GTP -> 8-amino-2,12,12-trihydroxy-4,4a,5a,6,9,10,11,11a,12,12a-decahydro-[1,3,2]dioxaphosphinino[4',5':5,6]pyrano[3,2-g]pteridine 2-oxide + PPi + H+  (cytosol)
   Genes: mpz:Marpi_1498 or phy:AJ81_06280 or mtuh:I917_06110 or lacy:A4V08_07640 or mse:Msed_1609

2. Gtp 8,9-Hydrolase, EC 3.5.4.16
   H2O + GTP -> Formamidopyrimidine nucleoside triphosphate + H+  (cytosol)
   Genes: fhw:RN87_10640

3. Formamidopyrimidine Nucleoside Triphosphate Amidohydrolase, EC 3.5.4.16
   H2O + Formamidopyrimidine nucleoside triphosphate <-> 2,5-Diaminopyrimidine nucleoside triphosphate + Formate + H+  (cytosol)
   Genes: fhw:RN87_10640

4. 2,5-Diaminopyrimidine Nucleoside Triphosphate Mutase, EC 3.5.4.16
   2,5-Diaminopyrimidine nucleoside triphosphate <-> 2,5-Diamino-6-(5'-triphosphoryl-3',4'-trihydroxy-2'-oxopentyl)- amino-4-oxopyrimidine  (cytosol)
   Genes: fhw:RN87_10640

5. 2-Amino-4-Hydroxy-6-(Erythro-1,2,3-Trihydroxypropyl) Dihydropteridine Triphosphate Hydrolase, EC 3.5.4.16
   2,5-Diamino-6-(5'-triphosphoryl-3',4'-trihydroxy-2'-oxopentyl)- amino-4-oxopyrimidine -> 7,8-Dihydroneopterin 3'-triphosphate + H2O  (cytosol)
   Genes: fhw:RN87_10640

6. 2-Amino-4-Hydroxy-6-(Erythro-1,2,3-Trihydroxypropyl) Dihydropteridine Triphosphate Phosphohydrolase (Alkaline Optimum), EC 3.1.3.1
   3 H2O + 7,8-Dihydroneopterin 3'-triphosphate -> 3 Phosphate + 2 H+ + Dihydroneopterin  (cytosol)
   Genes: pmo:Pmob_1448

7. Dihydroneopterin Aldolase, EC 4.1.2.25
   Dihydroneopterin <-> Glycolaldehyde + 6-hydroxymethyl dihydropterin  (cytosol)
   Genes: cbol:CGC65_10775

8. 2-amino-4-hydroxy-6-hydroxymethyldihydropteridine diphosphokinase, EC 2.7.6.3
   6-hydroxymethyl dihydropterin + ATP <-> 2-Amino-4-hydroxy-6-hydroxymethyl-7-8-dihydropteridinediphosphate + AMP + 2 H+  (cytosol)
   Genes: cbol:CGC65_10775

9. 2-Amino-4-Hydroxy-6-(Erythro-1,2,3-Trihydroxypropyl) Dihydropteridine Triphosphate Lyase, EC 4.2.3.12
   7,8-Dihydroneopterin 3'-triphosphate <-> 6-Pyruvoyltetrahydropterin + Triphosphate  (cytosol)
   Genes: amij:EQM06_07510

10. 7,8-Dihydroneopterin 3'-Triphosphate Acetaldehyde-Lyase (6-Carboxy-5,6,7,8-Tetrahydropterin And Triphosphate-Forming), EC 4.1.2.50
   H2O + 7,8-Dihydroneopterin 3'-triphosphate <-> 2-amino-4-oxo-3,4,5,6,7,8-hexahydropteridine-6-carboxylate + H+ + Acetaldehyde + Triphosphate  (cytosol)
   Genes: amij:EQM06_07510

11. Aminodeoxychorismate Synthase, EC 2.6.1.85
   L-Glutamine + Chorismate <-> ADC + L-Glutamate  (cytosol)
   Genes: rha:RHA1_ro06665

12. 7,8-dihydrofolate synthetase, EC 6.3.2.12, 6.3.2.17
   Dihydropteroate + ATP + L-Glutamate -> ADP + Phosphate + H+ + Dihydrofolate  (cytosol)
   Genes: lacy:A4V08_34150